# De Novo Triacylglycerol Biosynthesis TG(18:1(9Z)/22:4(7Z,10Z,13Z,16Z)/24:0) (SMP0090634, PW091654)

Organism: Rattus norvegicus
Category: Metabolic

## Summary
A triglyceride (TG, triacylglycerol, TAG, or triacylglyceride) is an ester derived from glycerol and three fatty acids. Triglycerides are the main constituents of body fat in humans and other animals, as well as vegetable fat. They are also present in the blood to enable the bidirectional transference of adipose fat and blood glucose from the liver, and are a major component of human skin oils (Wikipedia). De novo biosynthesis of triglycerides is also known as the phosphatidic acid pathway, and it is mainly associated with the liver and adipose tissue. All membrane-localized enzymes are coloured dark green in the image. First, dihydroxyacetone phosphate (or glycerone phosphate) from glycolysis is used by the cytosolic enzyme glycerol-3-phosphate dehydrogenase [NAD(+)] to synthesize sn-glycerol 3-phosphate. Second, the mitochondrial outer membrane enzyme glycerol-3-phosphate acyltransferase esterifies an acyl-group to the sn-1 position of sn-glycerol 3-phosphate to form 1-acyl-sn-glycerol 3-phosphate (lysophosphatidic acid or LPA). The next three steps are localized to the endoplasmic reticulum membrane. The enzyme 1-acyl-sn-glycerol-3-phosphate acyltransferase converts LPA into phosphatidic acid (1,2-diacyl-sn-glycerol 3-phosphate) by esterifying an acyl-group to the sn-2 position of the glycerol backbone. Next, magnesium-dependent phosphatidate phosphatase catalyzes the conversion of phosphatidic acid into diacylglycerol. Last, the enzyme diacylglycerol O-acyltransferase synthesizes triacylglycerol from diacylglycerol and a fatty acyl-CoA.

## Proteins
Glycerol-3-phosphate dehydrogenase [NAD(+)] (Gpd1l, D3ZAP9); Glycerol-3-phosphate acyltransferase 2, mitochondrial (Gpat2, D3ZI76); 1-acylglycerol-3-phosphate O-acyltransferase 1; Lipin 2; Diacylglycerol O-acyltransferase 1 (Dgat1, Q9ERM3)

## Metabolites
Adrenoyl-CoA; Coenzyme A; DG(18:1(9Z)/22:4(7Z,10Z,13Z,16Z)/0:0); Dihydroxyacetone phosphate; Glycerol 3-phosphate; Hydrogen Ion; LPA(18:1(9Z)/0:0); NAD; NADH; Oleoyl-CoA; PA(18:1(9Z)/22:4(7Z,10Z,13Z,16Z)); Phosphate; TG(18:1(9Z)/22:4(7Z,10Z,13Z,16Z)/24:0); Tetracosanoyl-CoA; Water

## Steps
1. NADH + Dihydroxyacetone phosphate + Hydrogen Ion => NAD + Glycerol 3-phosphate; enzyme: Glycerol-3-phosphate dehydrogenase [NAD(+)], cytoplasmic (Gpd1l)
2. Oleoyl-CoA + Glycerol 3-phosphate => Coenzyme A + LPA(18:1(9Z)/0:0); enzyme: Glycerol-3-phosphate acyltransferase 2, mitochondrial (Gpat2)
3. Transport: LPA(18:1(9Z)/0:0) [Mitochondrial Outer Membrane] => LPA(18:1(9Z)/0:0) [Endoplasmic Reticulum Membrane]
4. LPA(18:1(9Z)/0:0) + Adrenoyl-CoA => Coenzyme A + PA(18:1(9Z)/22:4(7Z,10Z,13Z,16Z)); enzyme: 1-acylglycerol-3-phosphate O-acyltransferase 1
5. Water + PA(18:1(9Z)/22:4(7Z,10Z,13Z,16Z)) => DG(18:1(9Z)/22:4(7Z,10Z,13Z,16Z)/0:0) + Phosphate; enzyme: Lipin 2
6. Tetracosanoyl-CoA + DG(18:1(9Z)/22:4(7Z,10Z,13Z,16Z)/0:0) => Coenzyme A + TG(18:1(9Z)/22:4(7Z,10Z,13Z,16Z)/24:0); enzyme: Diacylglycerol O-acyltransferase (Dgat1)

## Linked pathways
Glycolysis via Dihydroxyacetone phosphate